iCHO3K_cho_generic_unblocked (LewisLabUCSD/iCHO3K): Purine and Pyrimidine Biosynthesis
Organism: an organism or community that the file does not name
15 reactions and 15 genes.
The model file names no subsystems; reactions are grouped by the subsystem or pathway that their identifiers have in BiGG, VMH, KEGG or MetaCyc, so a group may be only a fragment of its pathway.

- 10-formyltetrahydrofolate + 5-amino-1-(5-phospho-d-ribosyl)imidazole-4-carboxamide <=> 5-formamido-1-(5-phospho-d-ribosyl)imidazole-4-carboxamide + 5,6,7,8-tetrahydrofolate in the cytosol. phosphoribosylaminoimidazolecarboxamide formyltransferase (EC 2.1.2.3), encoded by 100750895.
- 5-formamido-1-(5-phospho-d-ribosyl)imidazole-4-carboxamide => h2o + imp c10h11n4o8p in the cytosol. IMP cyclohydrolase (EC 2.1.2.3, 3.5.4.10), encoded by 100750895.
- l-aspartate(1-) + gtp c10h12n5o14p3 + imp c10h11n4o8p => n6-(1,2-dicarboxyethyl)-amp + gdp c10h12n5o11p2 + 2 proton + phosphate in the cytosol. adenylosuccinate synthase (EC 6.3.4.4), encoded by 100767083 or 100751825.
- h2o + imp c10h11n4o8p + nicotinamide adenine dinucleotide => proton + nicotinamide adenine dinucleotide - reduced + xanthosine 5'-phosphate in the cytosol. IMP dehydrogenase (EC 1.1.1.205), encoded by 100760550 or 100689398.
- atp c10h12n5o13p3 + l-glutamine + h2o + xanthosine 5'-phosphate => amp c10h12n5o7p + l-glutamate(1-) + gmp c10h12n5o8p + 2 proton + diphosphate in the cytosol. GMP synthase (EC 6.3.5.2), encoded by 100756126.
- gmp c10h12n5o8p + 2 proton + nicotinamide adenine dinucleotide phosphate - reduced => imp c10h11n4o8p + nicotinamide adenine dinucleotide phosphate + ammonium in the cytosol. GMP reductase (EC 1.7.1.7), encoded by 100758075 or 100765304.
- atp c10h12n5o13p3 + l-glutamine + h2o + Uridine 5'-triphosphate => adp c10h12n5o10p2 + ctp c9h12n3o14p3 + l-glutamate(1-) + 2 proton + phosphate in the cytosol. CTP synthase (glutamine) (EC 6.3.4.2), encoded by 100758964 or 100689101.
- (s)-dihydroorotate; (s)-4,5-dihydroorotate + h2o <=> n-carbamoyl-l-aspartate + proton in the cytosol. dihydroorotase (EC 3.5.2.3), encoded by 100689232.
- proton + orotidine 5'-phosphate => co2 + ump c9h11n2o9p in the cytosol. orotidine-5'-phosphate decarboxylase (EC 4.1.1.23), encoded by 100756786.
- orotidine 5'-phosphate + diphosphate <=> orotate c5h3n2o4 + 5-phospho-alpha-d-ribose 1-diphosphate in the cytosol. orotate phosphoribosyltransferase (EC 2.4.2.10), encoded by 100756786.
- l-glutamine + h2o + 5-phospho-alpha-d-ribose 1-diphosphate => l-glutamate(1-) + diphosphate + 5-phospho-beta-d-ribosylamine in the cytosol. glutamine phosphoribosyldiphosphate amidotransferase (EC 2.4.2.14), encoded by 100760149.
- atp c10h12n5o13p3 + glycine + 5-phospho-beta-d-ribosylamine => adp c10h12n5o10p2 + n1-(5-phospho-d-ribosyl)glycinamide + proton + phosphate in the cytosol. phosphoribosylglycinamide synthase (EC 6.3.4.13), encoded by 100689446.
- 10-formyltetrahydrofolate + n1-(5-phospho-d-ribosyl)glycinamide => n2-formyl-n1-(5-phospho-d-ribosyl)glycinamide + proton + 5,6,7,8-tetrahydrofolate in the cytosol. phosphoribosylglycinamide formyltransferase (EC 2.1.2.2), encoded by 100689446.
- atp c10h12n5o13p3 + n2-formyl-n1-(5-phospho-d-ribosyl)glycinamide + l-glutamine + h2o => adp c10h12n5o10p2 + 2-(formamido)-n1-(5-phospho-d-ribosyl)acetamidine + l-glutamate(1-) + proton + phosphate in the cytosol. phosphoribosylformylglycinamidine synthase (EC 6.3.5.3), encoded by 100760956.
- atp c10h12n5o13p3 + 2-(formamido)-n1-(5-phospho-d-ribosyl)acetamidine => adp c10h12n5o10p2 + 5-amino-1-(5-phospho-d-ribosyl)imidazole + 2 proton + phosphate in the cytosol. 2-(Formamido)-N1-(5-phosphoribosyl)acetamidine cyclo-ligase (ADP-forming) Purine metabolism EC:6.3.3.1, encoded by 100689446.

Genes: 100767083, 100751825, 100758075, 100765304, 100756126, 100760550, 100689398, 100689446, 100750895, 100760149, 100760956, 100758964, 100689101, 100689232, 100756786